NAD salvage pathway II in Pseudomonas putida KT2440
Subsystem of RA9 (SystemsBioinformatics/pub-data), a genome-scale metabolic model of Pseudomonas putida KT2440. It holds 3 reactions and 3 genes.

1. NMN amidohydrolase, EC 3.5.1.42
   beta-nicotinamide D-ribonucleotide + H2O -> ammonium + beta-nicotinate D-ribonucleotide  (system)
   Genes: PP_1628

2. nicotinamide mononucleotide adenylyltransferase;nicotinate nucleotide adenylyltransferase;nicotinate mononucleotide adenylyltransferase;nicotinate-mononucleotide adenylyltransferase, EC 2.7.7.18
   ATP + beta-nicotinate D-ribonucleotide + H+ -> nicotinate adenine dinucleotide + diphosphate  (system)
   Genes: PP_4810

3. NAD+ synthetase, glutamine dependent;glutamine-dependent NAD synthase;glutamine-dependent NAD(+) synthetase;NAD synthetase (glutamine dependent), EC 6.3.5.1
   ATP + nicotinate adenine dinucleotide + L-glutamine + H2O -> AMP + L-glutamate + NAD+ + diphosphate + H+  (system)
   Genes: PP_4869

Genes: PP_4810, PP_4869, PP_1628